Organism: Mus musculus
Category: Metabolic

Summary:
A triglyceride (TG, triacylglycerol, TAG, or triacylglyceride) is an ester derived from glycerol and three fatty acids. Triglycerides are the main constituents of body fat in humans and other animals, as well as vegetable fat. They are also present in the blood to enable the bidirectional transference of adipose fat and blood glucose from the liver, and are a major component of human skin oils (Wikipedia). De novo biosynthesis of triglycerides is also known as the phosphatidic acid pathway, and it is mainly associated with the liver and adipose tissue. All membrane-localized enzymes are coloured dark green in the image. First, dihydroxyacetone phosphate (or glycerone phosphate) from glycolysis is used by the cytosolic enzyme glycerol-3-phosphate dehydrogenase [NAD(+)] to synthesize sn-glycerol 3-phosphate. Second, the mitochondrial outer membrane enzyme glycerol-3-phosphate acyltransferase esterifies an acyl-group to the sn-1 position of sn-glycerol 3-phosphate to form 1-acyl-sn-glycerol 3-phosphate (lysophosphatidic acid or LPA). The next three steps are localized to the endoplasmic reticulum membrane. The enzyme 1-acyl-sn-glycerol-3-phosphate acyltransferase converts LPA into phosphatidic acid (1,2-diacyl-sn-glycerol 3-phosphate) by esterifying an acyl-group to the sn-2 position of the glycerol backbone. Next, magnesium-dependent phosphatidate phosphatase catalyzes the conversion of phosphatidic acid into diacylglycerol. Last, the enzyme diacylglycerol O-acyltransferase synthesizes triacylglycerol from diacylglycerol and a fatty acyl-CoA.

Proteins:
Diacylglycerol O-acyltransferase 1 (Dgat1, Q9Z2A7); Glycerol-3-phosphate acyltransferase 1, mitochondrial (Gpam, Q61586); Phosphatidate phosphatase LPIN1 (Lpin1, Q91ZP3); 1-acyl-sn-glycerol-3-phosphate acyltransferase beta (Agpat2, Q8K3K7); Glycerol-3-phosphate dehydrogenase [NAD(+)], cytoplasmic (Gpd1, P13707)

Metabolites:
Arachidonyl-CoA; Coenzyme A; DG(18:3(6Z,9Z,12Z)/20:3(5Z,8Z,11Z)/0:0); Dihydroxyacetone phosphate; Glycerol 3-phosphate; Hydrogen Ion; LPA(18:3(6Z,9Z,12Z)/0:0); Meadoyl-CoA; NAD; NADH; PA(18:3(6Z,9Z,12Z)/20:3(5Z,8Z,11Z)); Phosphate; TG(18:3(6Z,9Z,12Z)/20:3(5Z,8Z,11Z)/20:4(5Z,8Z,11Z,14Z)); Water; gamma-Linolenoyl-CoA

Reactions and transport:
1. NADH + Dihydroxyacetone phosphate + Hydrogen Ion => NAD + Glycerol 3-phosphate; enzyme: Glycerol-3-phosphate dehydrogenase [NAD(+)], cytoplasmic (Gpd1)
2. gamma-Linolenoyl-CoA + Glycerol 3-phosphate => Coenzyme A + LPA(18:3(6Z,9Z,12Z)/0:0); enzyme: Glycerol-3-phosphate acyltransferase 1, mitochondrial (Gpam)
3. Transport: LPA(18:3(6Z,9Z,12Z)/0:0) [Mitochondrial Outer Membrane] => LPA(18:3(6Z,9Z,12Z)/0:0) [Endoplasmic Reticulum Membrane]
4. LPA(18:3(6Z,9Z,12Z)/0:0) + Meadoyl-CoA => Coenzyme A + PA(18:3(6Z,9Z,12Z)/20:3(5Z,8Z,11Z)); enzyme: 1-acyl-sn-glycerol-3-phosphate acyltransferase beta (Agpat2)
5. Water + PA(18:3(6Z,9Z,12Z)/20:3(5Z,8Z,11Z)) => DG(18:3(6Z,9Z,12Z)/20:3(5Z,8Z,11Z)/0:0) + Phosphate; enzyme: Phosphatidate phosphatase LPIN1 (Lpin1)
6. DG(18:3(6Z,9Z,12Z)/20:3(5Z,8Z,11Z)/0:0) + Arachidonyl-CoA => Coenzyme A + TG(18:3(6Z,9Z,12Z)/20:3(5Z,8Z,11Z)/20:4(5Z,8Z,11Z,14Z)); enzyme: Diacylglycerol O-acyltransferase 1 (Dgat1)

Linked pathways:
Glycolysis via Dihydroxyacetone phosphate

Pathway: De Novo Triacylglycerol Biosynthesis TG(18:3(6Z,9Z,12Z)/20:3(5Z,8Z,11Z)/20:4(5Z,8Z,11Z,14Z)) (SMP0066967, PW067977)